beta-(1,4)-mannan degradation in an organism or community that the file does not name
Subsystem of bsubtilis (hollowjellyfish0405/GEM-Analysis-gapseq-AlphaGEM-Zebrafish), a genome-scale metabolic model of an organism or community that the file does not name. It holds 3 reactions and 4 genes.

1. D-mannose-6-phosphate aldose-ketose-isomerase (rxn00559_c0), EC 5.3.1.8
   D-mannose-6-phosphate ⇌ D-fructose-6-phosphate  (cytosol)
   Genes: sp_O05511_O05511 or sp_O31646_O31646 or sp_P39841_P39841
   KEGG R00772; MetaNetX MNXR106679

2. D-Mannose 6-phosphate 1,6-phosphomutase (rxn01329_c0), EC 5.4.2.8, 2.7.5.7
   D-mannose-6-phosphate ⇌ D-Mannose1-phosphate  (cytosol)
   Genes: sp_P18159_P18159
   KEGG R01818; MetaNetX MNXR101729

3. D-mannose-6-phosphate aldose-ketose-isomerase (rxn15270_c0), EC 5.3.1.8
   D-mannose-6-phosphate ⇌ 6-O-phosphonato-beta-D-fructofuranose  (cytosol)
   Genes: sp_O05511_O05511 or sp_O31646_O31646 or sp_P39841_P39841